Fatty acid oxidation in Streptococcus dysgalactiae subsp. dysgalactiae ATCC 27957
Subsystem of AGORA 1.03 Streptococcus dysgalactiae subsp. dysgalactiae ATCC 27957, a genome-scale metabolic model of Streptococcus dysgalactiae subsp. dysgalactiae ATCC 27957. It holds 9 reactions and 7 genes.

reaction | equation | compartment | EC | gene rule | PMID
acetyl-CoA C-acyltransferase (butanoyl-CoA) (r) | Acetyl-CoA + Butanoyl-CoA <-> 3-Oxohexanoyl-CoA + CoA | cytosol | 2.3.1.16, 2.3.1.9 | (g.2862.peg.1436 or g.2862.peg.236) or (g.2862.peg.236 or g.2862.peg.1436) | -
acetyl-CoA C-acyltransferase (hexanoyl-CoA) (r) | Acetyl-CoA + Hexanoyl-CoA (n-C6:0CoA) <-> 3-Oxooctanoyl-CoA + CoA | cytosol | 2.3.1.9 | g.2862.peg.236 or g.2862.peg.1436 | -
acetyl-CoA C-acyltransferase (octanoyl-CoA) (r) | Acetyl-CoA + Octanoyl-CoA (n-C8:0CoA) <-> 3-Oxodecanoyl-CoA + CoA | cytosol | 2.3.1.16, 2.3.1.9 | g.2862.peg.236 or g.2862.peg.1436 | -
acetyl-CoA C-acyltransferase (decanoyl-CoA) (r) | Acetyl-CoA + Decanoyl-CoA (n-C10:0CoA) <-> 3-Oxododecanoyl-CoA + CoA | cytosol | 2.3.1.9 | g.2862.peg.236 or g.2862.peg.1436 | -
acetyl-CoA C-acyltransferase (dodecanoyl-CoA) (r) | Acetyl-CoA + Dodecanoyl-CoA (n-C12:0CoA) <-> 3-Oxotetradecanoyl-CoA + CoA | cytosol | 2.3.1.16, 2.3.1.9 | g.2862.peg.1436 or g.2862.peg.236 | -
acetyl-CoA C-acyltransferase (tetradecanoyl-CoA) (r) | Acetyl-CoA + Tetradecanoyl-CoA (n-C14:0CoA) <-> 3-oxopalmitoyl-CoA(4-) + CoA | cytosol | 2.3.1.155, 2.3.1.16, 2.3.1.9 | g.2862.peg.1436 or g.2862.peg.236 | -
Acetyl Coenzyme A Carboxylase | Acetyl-CoA + ATP + Bicarbonate -> ADP + H+ + Malonyl-CoA + phosphate | cytosol | 6.4.1.2 | g.2862.peg.2029 or g.2862.peg.248 | -
Malonyl Coenzyme A-Acp Transacylase | acyl carrier protein + Malonyl-CoA <-> CoA + Malonyl-[acyl-carrier protein] | cytosol | 2.3.1.-, 2.3.1.0, 2.3.1.39 | g.2862.peg.786 | -
Acetyl Coenzyme A Acp Transacylase | acyl carrier protein + Acetyl-CoA <-> Acetyl-ACP + CoA | cytosol | 2.3.1.-, 2.3.1.179, 2.3.1.180 | g.2862.peg.925 and g.2862.peg.52 | -